Pentose phosphate pathway in Enterococcus faecalis Fly1
Subsystem of AGORA2 Enterococcus faecalis Fly1, a genome-scale metabolic model of Enterococcus faecalis Fly1, version 2.01. It holds 25 reactions and 34 genes.

- 5-Dehydro-D-gluconate + H+ + NADPH <-> D-gluconate + NADP+ in the cytosol. 5-dehydro-D-gluconate reductase (EC 1.1.1.69), encoded by WP_002375830.1. MetaNetX MNXR7181.
- ATP + D-gluconate -> 6-Phospho-D-gluconate + ADP + H+ in the cytosol. gluconokinase (EC 2.7.1.12), encoded by EFKG_RS04385 or EFKG_RS04385. Rhea 19436; KEGG R01737; MetaNetX MNXR100390.
- 6-Phospho-D-gluconate -> 2-Dehydro-3-deoxy-D-gluconate 6-phosphate + H2O in the cytosol. 6-phosphogluconate dehydratase (EC 4.2.1.12), no gene assigned. MetaNetX MNXR1874.
- 2-Dehydro-3-deoxy-D-gluconate 6-phosphate -> Glyceraldehyde 3-phosphate + Pyruvate in the cytosol. 2-dehydro-3-deoxy-phosphogluconate aldolase (EC 4.1.2.14), no gene assigned.
- 2-deoxy-D-ribose 5-phosphate(2-) <-> Acetaldehyde + Glyceraldehyde 3-phosphate in the cytosol. 2-Deoxy-D-ribose-5-phosphate acetaldehyde-lyase (EC 4.1.2.4), encoded by EFKG_RS09535. MetaNetX MNXR50871.
- alpha-D-Ribose 5-phosphate + D-xylulose 5-phosphate(2-) <-> Glyceraldehyde 3-phosphate + Sedoheptulose 7-phosphate in the cytosol. Transketolase (EC 2.2.1.1), encoded by 565649.5.1845_42.peg. MetaNetX MNXR104868.
- D-Erythrose 4-phosphate + D-xylulose 5-phosphate(2-) <-> D-Fructose 6-phosphate + Glyceraldehyde 3-phosphate in the cytosol. Transketolase (EC 2.2.1.1), encoded by 565649.5.1845_42.peg. KEGG R01830; MetaNetX MNXR104869.
- ATP + Sedoheptulose 7-phosphate -> ADP + H+ + Sedoheptulose 1,7-bisphosphate in the cytosol. ATPSedoheptulose 7-phosphate 1-phosphotransferase (EC 2.7.1.11), encoded by EFKG_RS08715 or EFKG_RS07275. MetaNetX MNXR4174.
- Sedoheptulose 1,7-bisphosphate <-> Dihydroxyacetone phosphate + D-Erythrose 4-phosphate in the cytosol. Sedoheptulose 1,7-bisphosphate D-glyceraldehyde-3-phosphate-lyase (EC 4.1.2.13), encoded by EFKG_RS16830. MetaNetX MNXR2186.
- 6-Phospho-D-gluconate + NADP+ -> CO2 + NADPH + D-ribulose 5-phosphate(2-) in the cytosol. Phosphogluconate Dehydrogenase (EC 1.1.1.351, 1.1.1.44), encoded by 565649.5.264_18.peg or 565649.5.738_18.peg. Rhea 10119; KEGG R01528; MetaNetX MNXR100389.
- D-ribulose 5-phosphate(2-) <-> D-xylulose 5-phosphate(2-) in the cytosol. Ribulose 5-Phosphate 3-Epimerase (EC 5.1.3.1), encoded by (WP_002375549.1 or EFKG_RS15075 or EFKG_RS04865) or (EFKG_RS12590 or WP_002356893.1). KEGG R01529; MetaNetX MNXR104083.
- alpha-D-Ribose 5-phosphate <-> D-ribulose 5-phosphate(2-) in the cytosol. Ribose-5-Phosphate Isomerase (EC 5.3.1.6), encoded by 565649.5.1071_39.peg. MetaNetX MNXR104084.
- ATP + 2-deoxy-D-ribose -> 2-deoxy-D-ribose 5-phosphate(2-) + ADP + H+ in the cytosol. Deoxyribokinase (EC 2.7.1.15), encoded by EFKG_RS05620 or WP_002355101.1. Rhea 30874; KEGG R02750; MetaNetX MNXR97781.
- 2-Deoxy-D-ribose 1-phosphate <-> 2-deoxy-D-ribose 5-phosphate(2-) in the cytosol. 2-Deoxy-D-Ribose 1-Phosphate 1, 5-Phosphomutase Ec:5.4.2.7, encoded by WP_002356179.1 or EFKG_RS09575. MetaNetX MNXR4396.
- D-Glucose 6-phosphate + NADP+ -> 6-phospho-D-glucono-1,5-lactone + H+ + NADPH in the cytosol. glucose 6-phosphate dehydrogenase, encoded by EFKG_RS08510 or WP_002355906.1.
- 6-phospho-D-glucono-1,5-lactone + H2O -> 6-Phospho-D-gluconate + H+ in the cytosol. 6-Phosphogluconolactonase (EC 3.1.1.31), encoded by 565649.5.1557_32.peg. Rhea 12559; KEGG R02035; MetaNetX MNXR102539.
- D-glucose [extracellular space] + H2O [extracellular space] + Ubiquinone-8 [cytosol] -> D-gluconate [extracellular space] + H+ [extracellular space] + Ubiquinol-8 [cytosol]. Glucose dehydrogenase (ubiquinone-8 as acceptor), no gene assigned. MetaNetX MNXR94190.
- beta D-glucose + NAD+ <-> Gluconolactone + H+ + NADH in the cytosol. beta-D-Glucose:NAD+ 1-oxoreductase (EC 1.1.1.47), encoded by 565649.5.1321_16.peg. MetaNetX MNXR14840.
- beta D-glucose + NADP+ <-> Gluconolactone + H+ + NADPH in the cytosol. beta-D-Glucose:NADP+ 1-oxoreductase (EC 1.1.1.47), encoded by 565649.5.1321_16.peg. MetaNetX MNXR6068.
- Sedoheptulose + ATP <-> Sedoheptulose 1-phosphate + ADP + H+ in the cytosol. ATP:Sedoheptulose 1-Phosphotransferase (EC 2.7.1.3), encoded by EFKG_RS09505. KEGG R03819.
- alpha-D-Ribose 1-phosphate <-> alpha-D-Ribose 5-phosphate in the cytosol. Phosphopentomutase (EC 5.4.2.-, 5.4.2.2, 5.4.2.7), encoded by (EFKG_RS09575 or WP_002356179.1) or (EFKG_RS04685 or WP_002375514.1 or WP_002376140.1 or EFKG_RS08270). MetaNetX MNXR103115.
- ATP + alpha-D-Ribose 5-phosphate <-> AMP + H+ + 5-Phospho-alpha-D-ribose 1-diphosphate in the cytosol. Phosphoribosylpyrophosphate Synthetase (EC 2.7.6.1), encoded by EFKG_RS12870 or WP_002381060.1 or EFKG_RS04680. MetaNetX MNXR103215.
- ATP + D-ribose -> ADP + H+ + alpha-D-Ribose 5-phosphate in the cytosol. Ribokinase (EC 2.7.1.15), encoded by EFKG_RS05620 or WP_002355101.1. MetaNetX MNXR103431.
- ATP + D-ribulose -> ADP + H+ + D-ribulose 5-phosphate(2-) in the cytosol. D-Ribulokinase (EC 2.7.1.47), encoded by WP_002376476.1 or EFKG_RS10235.
- ATP + D-xylulose -> ADP + H+ + D-xylulose 5-phosphate(2-) in the cytosol. Xylulokinase (EC 2.7.1.17), encoded by EFKG_RS11985. KEGG R01639; MetaNetX MNXR105255.